A KEGG organism pathway
Organism: Paenibacillus swuensis (Prokaryotes > Bacteria > Bacilli > Paenibacillus)
The steps and any description are KEGG's general ones. This genome's genes are matched to them by orthology.
Only part of this genome's gene assignments is listed here.

Reaction sequence 1
(1) ADP => dADP. dADP + Thioredoxin disulfide + H2O <=> Thioredoxin + ADP (R02017, EC 1.17.4.1). Catalysed by ribonucleoside-diphosphate reductase alpha chain: SY83_07820, SY83_20400; ribonucleoside-diphosphate reductase beta chain: SY83_07825.
(2) dADP <=> dATP. ATP + dADP <=> ADP + dATP (R01137, EC 2.7.4.6). Catalysed by nucleoside-diphosphate kinase: SY83_17660, SY83_18575.
(3) New starting compound: GDP => dGDP. dGDP + Thioredoxin disulfide + H2O <=> GDP + Thioredoxin (R02019, EC 1.17.4.1). Catalysed by ribonucleoside-diphosphate reductase alpha chain: SY83_07820, SY83_20400; ribonucleoside-diphosphate reductase beta chain: SY83_07825.
(4) dGDP <=> dGTP. ATP + dGDP <=> ADP + dGTP (R01857, EC 2.7.4.6). Catalysed by nucleoside-diphosphate kinase: SY83_17660, SY83_18575.
(5) New starting compound: CDP => dCDP. dCDP + Thioredoxin disulfide + H2O <=> Thioredoxin + CDP (R02024, EC 1.17.4.1). Catalysed by ribonucleoside-diphosphate reductase alpha chain: SY83_07820, SY83_20400; ribonucleoside-diphosphate reductase beta chain: SY83_07825.
(6) dCDP <=> dCTP. ATP + dCDP <=> ADP + dCTP (R02326, EC 2.7.4.6). Catalysed by nucleoside-diphosphate kinase: SY83_17660, SY83_18575.
(7) New starting compound: UDP <=> dUDP. dUDP + Thioredoxin disulfide + H2O <=> Thioredoxin + UDP (R02018, EC 1.17.4.1). Catalysed by ribonucleoside-diphosphate reductase alpha chain: SY83_07820, SY83_20400; ribonucleoside-diphosphate reductase beta chain: SY83_07825.
(8) dUDP <=> dUTP. ATP + dUDP <=> ADP + dUTP (R02331, EC 2.7.4.6). Catalysed by nucleoside-diphosphate kinase: SY83_17660, SY83_18575.

Reaction sequence 2
(1) UDP <=> dUDP. Reaction R02018 (SY83_07820, SY83_20400, SY83_07825), as in step 7 of reaction sequence 1.
(2) dUDP <=> dUTP. Reaction R02331 (SY83_17660, SY83_18575), as in step 8 of reaction sequence 1.
(3) dUTP => dUMP. dUTP + H2O <=> dUMP + Diphosphate (R02100, EC 3.6.1.23). Catalysed by dUTP diphosphatase: SY83_16300.
(4) dUMP => dTMP. dUMP + 5,10-Methylenetetrahydrofolate <=> Dihydrofolate + dTMP (R02101, EC 2.1.1.45). Catalysed by thymidylate synthase: SY83_17570.
(5) dTMP => dTDP. ATP + dTMP <=> ADP + dTDP (R02094, EC 2.7.4.9). Catalysed by dTMP kinase: SY83_06625.
(6) dTDP <=> dTTP. ATP + dTDP <=> ADP + dTTP (R02093, EC 2.7.4.6). Catalysed by nucleoside-diphosphate kinase: SY83_17660, SY83_18575.

Reaction sequence 3
(1) IMP => Xanthosine 5'-phosphate. IMP + NAD+ + H2O <=> Xanthosine 5'-phosphate + NADH + H+ (R01130, EC 1.1.1.205). Catalysed by IMP dehydrogenase: SY83_06290.
(2) Xanthosine 5'-phosphate => GMP. ATP + Xanthosine 5'-phosphate + Ammonia <=> AMP + Diphosphate + GMP (R01230, EC 6.3.5.2). Catalysed by GMP synthase (glutamine-hydrolysing): SY83_02585. Alternatively: ATP + Xanthosine 5'-phosphate + L-Glutamine + H2O <=> AMP + Diphosphate + GMP + L-Glutamate (R01231, EC 6.3.5.2). Catalysed by GMP synthase (glutamine-hydrolysing): SY83_02585.
(3) GMP <=> GDP. ATP + GMP <=> ADP + GDP (R00332, EC 2.7.4.8). Catalysed by guanylate kinase: SY83_15635.
(4) GDP <=> GTP. ATP + GDP <=> ADP + GTP (R00330, EC 2.7.4.6). Catalysed by nucleoside-diphosphate kinase: SY83_17660, SY83_18575.

Reaction sequence 4
(1) UMP <=> UDP. ATP + UMP <=> ADP + UDP (R00158, EC 2.7.4.22). Catalysed by uridylate kinase: pyrH (SY83_16195).
(2) UDP <=> UTP. ATP + UDP <=> ADP + UTP (R00156, EC 2.7.4.6). Catalysed by nucleoside-diphosphate kinase: SY83_17660, SY83_18575.
(3) UTP => CTP. ATP + UTP + Ammonia <=> ADP + Orthophosphate + CTP (R00571, EC 6.3.4.2). Catalysed by CTP synthase: SY83_05885. Alternatively: ATP + UTP + L-Glutamine + H2O <=> ADP + Orthophosphate + CTP + L-Glutamate (R00573, EC 6.3.4.2). Catalysed by CTP synthase: SY83_05885.
(4) CTP <=> CDP. ATP + CDP <=> ADP + CTP (R00570, EC 2.7.4.6). Catalysed by nucleoside-diphosphate kinase: SY83_17660, SY83_18575.

Reaction sequence 5 (genes listed for only part of it)
(1) AMP => IMP. Reaction R00181.
(2) IMP => Inosine. IMP + H2O <=> Inosine + Orthophosphate (R01126, EC 3.1.3.5). Catalysed by 5'-nucleotidase: SY83_21695.
(3) From the substrate of step 1: AMP => Adenosine. AMP + H2O <=> Adenosine + Orthophosphate (R00183, EC 3.1.3.5). Catalysed by 5'-nucleotidase: SY83_21695.
(4) Adenosine => Inosine. Adenosine + H2O <=> Inosine + Ammonia (R01560, EC 3.5.4.4). Catalysed by adenosine deaminase: SY83_10120; purine-nucleoside/S-methyl-5'-thioadenosine phosphorylase / adenosine deaminase: SY83_15115.
(5) Inosine <=> Hypoxanthine. Inosine + Orthophosphate <=> Hypoxanthine + alpha-D-Ribose 1-phosphate (R01863, EC 2.4.2.1). Catalysed by purine-nucleoside phosphorylase: SY83_18940, SY83_18945; purine-nucleoside/S-methyl-5'-thioadenosine phosphorylase / adenosine deaminase: SY83_15115; purine/pyrimidine-nucleoside phosphorylase: SY83_08730.
(6) Hypoxanthine => Xanthine. Hypoxanthine + NAD+ + H2O <=> Xanthine + NADH + H+ (R01768, EC 1.17.1.4). Catalysed by xanthine dehydrogenase molybdenum-binding subunit: SY83_16725; xanthine dehydrogenase FAD-binding subunit: SY83_16720; xanthine dehydrogenase iron-sulfur-binding subunit: SY83_16730.
(7) Xanthine => Urate. Xanthine + NAD+ + H2O <=> Urate + NADH + H+ (R02103, EC 1.17.1.4). Catalysed by xanthine dehydrogenase molybdenum-binding subunit: SY83_16725; xanthine dehydrogenase FAD-binding subunit: SY83_16720; xanthine dehydrogenase iron-sulfur-binding subunit: SY83_16730.

Reaction sequence 6
(1) IMP => N6-(1,2-Dicarboxyethyl)-AMP. GTP + IMP + L-Aspartate <=> GDP + Orthophosphate + N6-(1,2-Dicarboxyethyl)-AMP (R01135, EC 6.3.4.4). Catalysed by adenylosuccinate synthase: SY83_06835.
(2) N6-(1,2-Dicarboxyethyl)-AMP => AMP. N6-(1,2-Dicarboxyethyl)-AMP <=> Fumarate + AMP (R01083, EC 4.3.2.2). Catalysed by adenylosuccinate lyase: SY83_02515.
(3) AMP <=> ADP. ATP + AMP <=> 2 ADP (R00127, EC 2.7.4.3). Catalysed by adenylate kinase: SY83_11515.
(4) ADP <=> ATP. ATP + NDP <=> ADP + Nucleoside triphosphate (R00331, EC 2.7.4.6). Catalysed by nucleoside-diphosphate kinase: SY83_17660, SY83_18575.

Reaction sequence 7
(1) GMP => Guanosine. GMP + H2O <=> Guanosine + Orthophosphate (R01227, EC 3.1.3.5). Catalysed by 5'-nucleotidase: SY83_21695.
(2) Guanosine <=> Guanine. Guanosine + Orthophosphate <=> Guanine + alpha-D-Ribose 1-phosphate (R02147, EC 2.4.2.1). Catalysed by purine-nucleoside phosphorylase: SY83_18940, SY83_18945; purine-nucleoside/S-methyl-5'-thioadenosine phosphorylase / adenosine deaminase: SY83_15115; purine/pyrimidine-nucleoside phosphorylase: SY83_08730.
(3) Guanine => Xanthine. Guanine + H2O <=> Xanthine + Ammonia (R01676, EC 3.5.4.3). Catalysed by guanine deaminase: SY83_10480.
(4) Xanthine => Urate. Reaction R02103 (SY83_16725, SY83_16720, SY83_16730), as in step 7 of reaction sequence 5.

Further reactions
  Adenine <=> AMP. AMP + Diphosphate <=> Adenine + 5-Phospho-alpha-D-ribose 1-diphosphate (R00190, EC 2.4.2.7). Catalysed by adenine phosphoribosyltransferase: SY83_14035.
  Adenine => Hypoxanthine. Adenine + H2O <=> Hypoxanthine + Ammonia (R01244, EC 3.5.4.2). Catalysed by adenine deaminase: SY83_17365.
  Hypoxanthine => IMP. IMP + Diphosphate <=> Hypoxanthine + 5-Phospho-alpha-D-ribose 1-diphosphate (R01132, EC 2.4.2.8). Catalysed by hypoxanthine phosphoribosyltransferase: SY83_06415.
  dGTP => Deoxyguanosine. dGTP + H2O <=> Deoxyguanosine + Triphosphate (R01856, EC 3.1.5.1). Catalysed by dGTPase: SY83_01240.
  dGMP => Deoxyguanosine. dGMP + H2O <=> Deoxyguanosine + Orthophosphate (R01968, EC 3.1.3.5, 3.1.3.89). Catalysed by 5'-nucleotidase: SY83_21695; 5'-deoxynucleotidase: SY83_21530.
  Deoxyguanosine <=> Guanine. Deoxyguanosine + Orthophosphate <=> Guanine + 2-Deoxy-D-ribose 1-phosphate (R01969, EC 2.4.2.1). Catalysed by purine-nucleoside phosphorylase: SY83_18940, SY83_18945.
  Guanine => GMP. GMP + Diphosphate <=> Guanine + 5-Phospho-alpha-D-ribose 1-diphosphate (R01229, EC 2.4.2.22, 2.4.2.8). Catalysed by hypoxanthine phosphoribosyltransferase: SY83_06415; xanthine phosphoribosyltransferase: SY83_20460.
  dGMP <=> dGDP. ATP + dGMP <=> ADP + dGDP (R02090, EC 2.7.4.8). Catalysed by guanylate kinase: SY83_15635.
  Cytosine => Uracil. Cytosine + H2O <=> Uracil + Ammonia (R00974, EC 3.5.4.1). Catalysed by cytosine/creatinine deaminase: SY83_10070.
  Uracil => UMP. UMP + Diphosphate <=> Uracil + 5-Phospho-alpha-D-ribose 1-diphosphate (R00966, EC 2.4.2.9). Catalysed by uracil phosphoribosyltransferase: SY83_10685; pyrimidine operon attenuation protein / uracil phosphoribosyltransferase: SY83_15175.
  UMP => Uridine. UMP + H2O <=> Uridine + Orthophosphate (R00963, EC 3.1.3.5). Catalysed by 5'-nucleotidase: SY83_21695.
  Uridine => UMP. ATP + Uridine <=> ADP + UMP (R00964, EC 2.7.1.48). Catalysed by uridine kinase: SY83_19570.
  Uridine => UMP. GTP + Uridine <=> GDP + UMP (R00968, EC 2.7.1.48). Catalysed by uridine kinase: SY83_19570.
  Uridine <=> Uracil. Uridine + Orthophosphate <=> Uracil + alpha-D-Ribose 1-phosphate (R01876, EC 2.4.2.2). Catalysed by pyrimidine-nucleoside phosphorylase: deoA (SY83_18930); purine/pyrimidine-nucleoside phosphorylase: SY83_08730.
  CMP => Cytidine. CMP + H2O <=> Cytidine + Orthophosphate (R00511, EC 3.1.3.5). Catalysed by 5'-nucleotidase: SY83_21695.
  Cytidine => CMP. ATP + Cytidine <=> ADP + CMP (R00513, EC 2.7.1.48). Catalysed by uridine kinase: SY83_19570.
  CMP <=> CDP. ATP + CMP <=> ADP + CDP (R00512, EC 2.7.4.25). Catalysed by CMP/dCMP kinase: SY83_18700.
  Cytidine => CMP. GTP + Cytidine <=> GDP + CMP (R00517, EC 2.7.1.48). Catalysed by uridine kinase: SY83_19570.
  Cytidine => Uridine. Cytidine + H2O <=> Uridine + Ammonia (R01878, EC 3.5.4.5). Catalysed by cytidine deaminase: SY83_02280, SY83_14785.
  Cytidine <=> Cytosine. Cytidine + Orthophosphate <=> Cytosine + alpha-D-Ribose 1-phosphate (R02296, EC 2.4.2.2). Catalysed by pyrimidine-nucleoside phosphorylase: deoA; purine/pyrimidine-nucleoside phosphorylase: SY83_08730.
  dCMP => dUMP. dCMP + H2O <=> dUMP + Ammonia (R01663, EC 3.5.4.12). Catalysed by dCMP deaminase: SY83_14470.
  dUMP => dUDP. ATP + dUMP <=> ADP + dUDP (R02098, EC 2.7.4.9). Catalysed by dTMP kinase: SY83_06625.
  dUMP => Deoxyuridine. dUMP + H2O <=> Deoxyuridine + Orthophosphate (R02102, EC 3.1.3.5, 3.1.3.89). Catalysed by 5'-nucleotidase: SY83_21695; 5'-deoxynucleotidase: SY83_21530.
  Deoxyuridine => dUMP. ATP + Deoxyuridine <=> ADP + dUMP (R02099, EC 2.7.1.21). Catalysed by thymidine kinase: SY83_19630.
  dCMP => Deoxycytidine. dCMP + H2O <=> Deoxycytidine + Orthophosphate (R01664, EC 3.1.3.5, 3.1.3.89). Catalysed by 5'-nucleotidase: SY83_21695; 5'-deoxynucleotidase: SY83_21530.
  dCMP <=> dCDP. ATP + dCMP <=> ADP + dCDP (R01665, EC 2.7.4.25). Catalysed by CMP/dCMP kinase: SY83_18700.
  Deoxycytidine => Deoxyuridine. Deoxycytidine + H2O <=> Deoxyuridine + Ammonia (R02485, EC 3.5.4.5). Catalysed by cytidine deaminase: SY83_02280, SY83_14785.
  dTMP => Thymidine. dTMP + H2O <=> Thymidine + Orthophosphate (R01569, EC 3.1.3.5, 3.1.3.89). Catalysed by 5'-nucleotidase: SY83_21695; 5'-deoxynucleotidase: SY83_21530.
  Thymidine => dTMP. ATP + Thymidine <=> ADP + dTMP (R01567, EC 2.7.1.21). Catalysed by thymidine kinase: SY83_19630.
  Thymidine <=> Thymine. Thymidine + Orthophosphate <=> Thymine + 2-Deoxy-D-ribose 1-phosphate (R01570, EC 2.4.2.2). Catalysed by pyrimidine-nucleoside phosphorylase: deoA; purine/pyrimidine-nucleoside phosphorylase: SY83_08730.
  dTTP => dTMP. dTTP + H2O <=> dTMP + Diphosphate (R11323, EC 3.6.1.-). Catalysed by nucleoside triphosphate pyrophosphatase: SY83_13825.
  Adenosine <=> Adenine. Adenosine + Orthophosphate <=> Adenine + alpha-D-Ribose 1-phosphate (R01561, EC 2.4.2.1). Catalysed by purine-nucleoside phosphorylase: SY83_18940, SY83_18945; purine-nucleoside/S-methyl-5'-thioadenosine phosphorylase / adenosine deaminase: SY83_15115; purine/pyrimidine-nucleoside phosphorylase: SY83_08730.
  Xanthine => Xanthosine 5'-phosphate. Xanthosine 5'-phosphate + Diphosphate <=> Xanthine + 5-Phospho-alpha-D-ribose 1-diphosphate (R02142, EC 2.4.2.22, 2.4.2.8). Catalysed by hypoxanthine phosphoribosyltransferase: SY83_06415; xanthine phosphoribosyltransferase: SY83_20460.
  Xanthosine 5'-phosphate => Xanthosine. Xanthosine 5'-phosphate + H2O <=> Xanthosine + Orthophosphate (R02719, EC 3.1.3.5). Catalysed by 5'-nucleotidase: SY83_21695.
  Xanthosine <=> Xanthine. Xanthosine + Orthophosphate <=> Xanthine + alpha-D-Ribose 1-phosphate (R02297, EC 2.4.2.1). Catalysed by purine-nucleoside phosphorylase: SY83_18940, SY83_18945; purine/pyrimidine-nucleoside phosphorylase: SY83_08730.
  UTP => UMP. UTP + H2O <=> UMP + Diphosphate (R00662, EC 3.6.1.-). Catalysed by nucleoside triphosphate pyrophosphatase: SY83_13825.
  CTP => CMP. CTP + H2O <=> CMP + Diphosphate (R00515, EC 3.6.1.-). Catalysed by nucleoside triphosphate pyrophosphatase: SY83_13825.
  XTP => Xanthosine 5'-phosphate. XTP + H2O <=> Xanthosine 5'-phosphate + Diphosphate (R02720, EC 3.6.1.66). Catalysed by XTP/dITP diphosphohydrolase: SY83_13640.
  dIDP <=> dITP. ATP + dIDP <=> ADP + dITP (R03530, EC 2.7.4.6). Catalysed by nucleoside-diphosphate kinase: SY83_17660, SY83_18575.
  dITP => 2'-Deoxyinosine 5'-phosphate. dITP + H2O <=> 2'-Deoxyinosine 5'-phosphate + Diphosphate (R03531, EC 3.6.1.66). Catalysed by XTP/dITP diphosphohydrolase: SY83_13640.
  2'-Deoxyinosine 5'-phosphate => Deoxyinosine. 2'-Deoxyinosine 5'-phosphate + H2O <=> Deoxyinosine + Orthophosphate (R12958, EC 3.1.3.5, 3.1.3.89). Catalysed by 5'-nucleotidase: SY83_21695; 5'-deoxynucleotidase: SY83_21530.
  Deoxyinosine <=> Hypoxanthine. Deoxyinosine + Orthophosphate <=> Hypoxanthine + 2-Deoxy-D-ribose 1-phosphate (R02748, EC 2.4.2.1). Catalysed by purine-nucleoside phosphorylase: SY83_18940, SY83_18945.
  IDP <=> ITP. ATP + IDP <=> ADP + ITP (R00722, EC 2.7.4.6). Catalysed by nucleoside-diphosphate kinase: SY83_17660, SY83_18575.
  dAMP <=> dADP. ATP + dAMP <=> ADP + dADP (R01547, EC 2.7.4.3). Catalysed by adenylate kinase: SY83_11515.
  dAMP => Deoxyadenosine. dAMP + H2O <=> Deoxyadenosine + Orthophosphate (R02088, EC 3.1.3.5, 3.1.3.89). Catalysed by 5'-nucleotidase: SY83_21695; 5'-deoxynucleotidase: SY83_21530.
  Deoxyadenosine => Deoxyinosine. Deoxyadenosine + H2O <=> Deoxyinosine + Ammonia (R02556, EC 3.5.4.4). Catalysed by adenosine deaminase: SY83_10120.
  Deoxyadenosine <=> Adenine. Deoxyadenosine + Orthophosphate <=> Adenine + 2-Deoxy-D-ribose 1-phosphate (R02557, EC 2.4.2.1). Catalysed by purine-nucleoside phosphorylase: SY83_18940, SY83_18945.

The pathway described above: Nucleotide metabolism - Paenibacillus swuensis
KEGG pathway pswu01232
Class: Pathway map

Modules complete in this genome
  Adenine ribonucleotide biosynthesis, IMP => ADP,ATP (M00049)
  Guanine ribonucleotide biosynthesis, IMP => GDP,GTP (M00050)
  Pyrimidine ribonucleotide biosynthesis, UMP => UDP/UTP,CDP/CTP (M00052)
  Deoxyribonucleotide biosynthesis, ADP/GDP/CDP/UDP => dATP/dGTP/dCTP/dUTP (M00053)
  Pyrimidine deoxyribonucleotide biosynthesis, UDP => dTTP (M00938)
  Guanine ribonucleotide degradation, GMP => Urate (M00959)
  Adenine ribonucleotide degradation, AMP => Urate (M00958)
